Path2Models BMID000000142683: Dioxin degradation
Organism: Bifidobacterium asteroides (strain PRL2011)
1 reaction and 1 gene.
The model assigns no subsystems; reactions are grouped by the KEGG pathway of their KEGG reaction, so a group may be only a fragment of its pathway. Arrows are two-way because the pipeline did not curate directions.

reaction | equation | compartment | EC | gene rule | PMID
acetaldehyde:NAD+ oxidoreductase (CoA-acetylating) | H(+) + NADH(2-) + acetyl-CoA(4-) <-> CoA + acetaldehyde + NAD(+) | intracellular | 1.2.1.10 | BAST_1355 | -